Riboflavin metabolism in Veillonella atypica
Subsystem of Veillonella_atypica (ChildrenGutMicrobialGEMs), a genome-scale metabolic model of Veillonella atypica. It holds 9 reactions.

1. 5-amino-6-(5-phosphoribitylamino)uracil:NADP+ 1'-oxidoreductase, EC 1.1.1.193
   NADP + 5-Amino-6--5-phosphoribitylaminouracil <-> H+ + NADPH + 5-Amino-6--5-phosphoribosylaminouracil  (cytosol)

2. GTP 7,8-8,9-dihydrolase (pyrophosphate-forming), EC 3.5.4.25
   3 H2O + GTP -> PPi + H+ + Formate + 2,5-Diamino-6-(5'-phosphoribosylamino)-4-pyrimidineone  (cytosol)

3. 2,5-Diamino-6-hydroxy-4-(5-phosphoribosylamino)-pyrimidine, EC 3.5.4.26
   H+ + H2O + 2,5-Diamino-6-(5'-phosphoribosylamino)-4-pyrimidineone -> NH3 + 5-Amino-6--5-phosphoribosylaminouracil  (cytosol)

4. 3,4-Dihydroxy-2-butanone 4-phosphate synthase, EC 4.1.99.12
   D-Ribulose5-phosphate -> H+ + Formate + 3-4-dihydroxy-2-butanone4-phosphate  (cytosol)

5. 6,7-Dimethyl-8-(1-D-ribityl)lumazine:6,7-dimethyl-8-(1-D-ribityl), EC 2.5.1.78
   4--1-D-Ribitylamino-5-aminouracil + 3-4-dihydroxy-2-butanone4-phosphate <-> H+ + 2 H2O + Phosphate + 6-7-Dimethyl-8--1-D-ribityllumazine  (cytosol)

6. 6,7-Dimethyl-8-(1-D-ribityl)lumazine:6,7-dimethyl-8-(1-D-ribityl), EC 2.5.1.9
   2 6-7-Dimethyl-8--1-D-ribityllumazine -> 4--1-D-Ribitylamino-5-aminouracil + Riboflavin  (cytosol)

7. ATP:riboflavin 5'-phosphotransferase, EC 2.7.1.26
   ATP + Riboflavin <-> ADP + FMN  (cytosol)

8. ATP:FMN adenylyltransferase, EC 2.7.7.2
   ATP + FMN -> PPi + FAD  (cytosol)

9. pyrimidine phosphatase, EC 3.1.3.-
   H2O + 5-Amino-6--5-phosphoribitylaminouracil -> H+ + Phosphate + 4--1-D-Ribitylamino-5-aminouracil  (cytosol)
   Genes: unknown gene